One subsystem of AGORA2 Enterococcus faecalis T13, a genome-scale metabolic model of Enterococcus faecalis T13, version 2.01: 176 reactions and 176 genes (part 2 of 2).

82. Glycyl-L-proline transport via ABC system
   ATP [cytosol] + Glycylproline [extracellular space] + H2O [cytosol] → ADP [cytosol] + Glycylproline [cytosol] + H+ [cytosol] + phosphate [cytosol]
   Genes: (UMI_RS15625 or UMI_RS06635) or (UMI_RS06625 or UMI_RS15615) or (UMI_RS06630 or UMI_RS15630) or (UMI_RS15340 or UMI_RS15530 or UMI_RS06160 or UMI_RS15610 or UMI_RS09650 or UMI_RS03565 or UMI_RS06610 or UMI_RS07770 or UMI_RS14205 or UMI_RS11020)

83. Glycyl-L-tyrosine transport via ABC system
   ATP [cytosol] + Glycyl-L-tyrosine [extracellular space] + H2O [cytosol] → ADP [cytosol] + Glycyl-L-tyrosine [cytosol] + H+ [cytosol] + phosphate [cytosol]
   Genes: (UMI_RS06635 or UMI_RS15625) or (UMI_RS06625 or UMI_RS15615) or (UMI_RS15630 or UMI_RS06630) or (UMI_RS11020 or UMI_RS07770 or UMI_RS14205 or UMI_RS15610 or UMI_RS09650 or UMI_RS03565 or UMI_RS06610 or UMI_RS15530 or UMI_RS15340 or UMI_RS06160)

84. Glycine Reversible Transport via Proton Symport
   Glycine [extracellular space] + H+ [extracellular space] ⇌ Glycine [cytosol] + H+ [cytosol]
   Genes: 1158663.3.944_7.peg

85. guanine transport in via proton symport
   Guanine [extracellular space] + H+ [extracellular space] → Guanine [cytosol] + H+ [cytosol]

86. H2O Transport via Diffusion
   H2O [extracellular space] ⇌ H2O [cytosol]

87. Heme transport via ABC system, EC 3.6.3.41
   ATP [cytosol] + H2O [cytosol] + Protoheme [extracellular space] → ADP [cytosol] + H+ [cytosol] + Protoheme [cytosol] + phosphate [cytosol]

88. Mercury (Hg+2) ABC transporter
   ATP [cytosol] + H2O [cytosol] + Hg2+ [cytosol] → ADP [cytosol] + H+ [cytosol] + Hg2+ [extracellular space] + phosphate [cytosol]
   Genes: UMI_RS05930 or UMI_RS13740 or UMI_RS09440 or UMI_RS06460

89. L-histidine reversible transport via proton symport
   H+ [extracellular space] + L-histidine [extracellular space] ⇌ H+ [cytosol] + L-histidine [cytosol]

90. Hydroxymethylpyrimidine transport via ABC
   4-Amino-5-hydroxymethyl-2-methylpyrimidine [extracellular space] + ATP [cytosol] + H2O [cytosol] → 4-Amino-5-hydroxymethyl-2-methylpyrimidine [cytosol] + ADP [cytosol] + H+ [cytosol] + phosphate [cytosol]
   Genes: 1158663.3.2222_29.peg or 1158663.3.2223_26.peg

91. Hypoxanthine Transport
   Hypoxanthine [extracellular space] ⇌ Hypoxanthine [cytosol]
   Genes: UMI_RS14955 or UMI_RS07590

92. L-isoleucine reversible transport via proton symport
   H+ [extracellular space] + L-isoleucine [extracellular space] ⇌ H+ [cytosol] + L-isoleucine [cytosol]
   Genes: UMI_RS04275

93. Transport of L-Isoleucine  via Sodium Symport
   L-isoleucine [extracellular space] + Sodium [extracellular space] → L-isoleucine [cytosol] + Sodium [cytosol]
   Genes: 1158663.3.249_27.peg

94. Lactulose transport via proton symport
   H+ [extracellular space] + Lactulose [extracellular space] ⇌ H+ [cytosol] + Lactulose [cytosol]

95. lactose transport via ABC system (import)
   ATP [cytosol] + H2O [cytosol] + Lactose [extracellular space] → ADP [cytosol] + H+ [cytosol] + Lactose [cytosol] + phosphate [cytosol]

96. L-leucine reversible transport via proton symport
   H+ [extracellular space] + L-leucine [extracellular space] ⇌ H+ [cytosol] + L-leucine [cytosol]
   Genes: UMI_RS04275

97. Transport of L-Leucine via Sodium Symport
   L-leucine [extracellular space] + Sodium [extracellular space] → L-leucine [cytosol] + Sodium [cytosol]
   Genes: 1158663.3.249_27.peg

98. L-lysine reversible transport via proton symport
   H+ [extracellular space] + L-lysine [extracellular space] ⇌ H+ [cytosol] + L-lysine [cytosol]
   Genes: 1158663.3.252_25.peg or 1158663.3.253_27.peg

99. L-Lactate Reversible Transport via Proton Symport
   H+ [extracellular space] + L-lactate [extracellular space] ⇌ H+ [cytosol] + L-lactate [cytosol]

100. maltohexaose transport via ABC system
   ATP [cytosol] + H2O [cytosol] + Maltohexaose [extracellular space] → ADP [cytosol] + H+ [cytosol] + Maltohexaose [cytosol] + phosphate [cytosol]
   Genes: UMI_RS09170 or UMI_RS09165 or UMI_RS09175

101. Maltotriose transport via ABC system, EC 3.6.3
   ATP [cytosol] + H2O [cytosol] + maltotriose [extracellular space] → ADP [cytosol] + H+ [cytosol] + maltotriose [cytosol] + phosphate [cytosol]
   Genes: UMI_RS09175 and UMI_RS09165 and unknown gene and UMI_RS09170

102. maltose transport via ABC system, EC 3.6.3.19
   ATP [cytosol] + H2O [cytosol] + Maltose [extracellular space] → ADP [cytosol] + H+ [cytosol] + Maltose [cytosol] + phosphate [cytosol]
   Genes: (UMI_RS12405 and UMI_RS12395 and UMI_RS12400) or UMI_RS06765 or (UMI_RS09175 and UMI_RS09165 and UMI_RS09170)

103. maltose transport via PEP:Pyr PTS
   Maltose [extracellular space] + Phosphoenolpyruvate [cytosol] → Maltose 6-phosphate [cytosol] + Pyruvate [cytosol]
   Genes: unknown gene and (UMI_RS03410 or UMI_RS06860) and (UMI_RS03410 or UMI_RS06860) and UMI_RS05705

104. L-malate reversible transport via proton symport
   H+ [extracellular space] + L-malate [extracellular space] ⇌ H+ [cytosol] + L-malate [cytosol]

105. mannose transport via ABC transporter
   ATP [cytosol] + H2O [cytosol] + D-Mannose [extracellular space] → ADP [cytosol] + H+ [cytosol] + D-Mannose [cytosol] + phosphate [cytosol]

106. D-mannose transport via PEP:Pyr PTS
   D-Mannose [extracellular space] + Phosphoenolpyruvate [cytosol] → D-Mannose 6-phosphate [cytosol] + Pyruvate [cytosol]
   Genes: (UMI_RS11435 or UMI_RS16130 or UMI_RS03385) or (UMI_RS05705 and (UMI_RS05160 or UMI_RS03370 or UMI_RS16565 or UMI_RS11445 or UMI_RS03375) and (UMI_RS03380 or UMI_RS11440 or UMI_RS16125) and (UMI_RS03375 or UMI_RS11450) and unknown gene)

107. L-methionyl-L-alanine transport via ABC system
   ATP [cytosol] + H2O [cytosol] + L-methionyl-L-alanine [extracellular space] → ADP [cytosol] + H+ [cytosol] + L-methionyl-L-alanine [cytosol] + phosphate [cytosol]
   Genes: (UMI_RS15625 or UMI_RS06635) or (UMI_RS06625 or UMI_RS15615) or (UMI_RS06630 or UMI_RS15630) or (UMI_RS07770 or UMI_RS14205 or UMI_RS11020 or UMI_RS15530 or UMI_RS15340 or UMI_RS06160 or UMI_RS15610 or UMI_RS09650 or UMI_RS03565 or UMI_RS06610)

108. D-methionine transport via ABC system
   ATP [cytosol] + H2O [cytosol] + D-Methionine [extracellular space] → ADP [cytosol] + H+ [cytosol] + D-Methionine [cytosol] + phosphate [cytosol]
   Genes: (UMI_RS12010 or UMI_RS13315) and (UMI_RS13310 or UMI_RS16055 or UMI_RS12005) and unknown gene

109. L-methionine S-oxide transport via ABC system
   ATP [cytosol] + H2O [cytosol] + L-Methionine Sulfoxide [extracellular space] → ADP [cytosol] + H+ [cytosol] + L-Methionine Sulfoxide [cytosol] + phosphate [cytosol]
   Genes: unknown gene and (UMI_RS13310 or UMI_RS12005 or UMI_RS16055) and (UMI_RS12010 or UMI_RS13315)

110. L-methionine R-oxide transport via ABC system
   ATP [cytosol] + H2O [cytosol] + L-methionine-R-sulfoxide [extracellular space] → ADP [cytosol] + H+ [cytosol] + L-methionine-R-sulfoxide [cytosol] + phosphate [cytosol]
   Genes: unknown gene and (UMI_RS13310 or UMI_RS16055 or UMI_RS12005) and (UMI_RS12010 or UMI_RS13315)

111. L-methionine transport via ABC system
   ATP [cytosol] + H2O [cytosol] + L-methionine [extracellular space] → ADP [cytosol] + H+ [cytosol] + L-methionine [cytosol] + phosphate [cytosol]
   Genes: 1158663.3.1741_25.peg or 1158663.3.1742_24.peg or 1158663.3.1750_28.peg or 1158663.3.1751_27.peg or 1158663.3.1752_26.peg or 1158663.3.2005_25.peg or 1158663.3.2550_25.peg or 1158663.3.2552_23.peg or 1158663.3.941_23.peg

112. Menaquinone Secretion/ Uptake (Menaquinone 8)
   Menaquinone 8 [cytosol] ⇌ Menaquinone 8 [extracellular space]

113. mannitol transport via PEP:Pyr PTS
   D-Mannitol [extracellular space] + Phosphoenolpyruvate [cytosol] → D-Mannitol 1-phosphate [cytosol] + Pyruvate [cytosol]
   Genes: UMI_RS05705 and (UMI_RS04925 or UMI_RS04940) and (UMI_RS04915 or UMI_RS04935) and (UMI_RS04935 or UMI_RS04915) and unknown gene

114. manganese transport via ABC system, EC 3.6.3.35
   ATP [cytosol] + H2O [cytosol] + Mn2+ [extracellular space] → ADP [cytosol] + H+ [cytosol] + Mn2+ [cytosol] + phosphate [cytosol]
   Genes: UMI_RS11980 and UMI_RS11985 and unknown gene and UMI_RS11975

115. manganese transport in via proton symport
   H+ [extracellular space] + Mn2+ [extracellular space] → H+ [cytosol] + Mn2+ [cytosol]
   Genes: UMI_RS07755 or UMI_RS11195

116. Menaquinone 7 secretion
   Menaquinone 7 [cytosol] → Menaquinone 7 [extracellular space]

117. Transport of Thf, Extracellular
   5-Methyltetrahydrofolate [cytosol] → 5-Methyltetrahydrofolate [extracellular space]

118. Nicotinic acid transport in via ABC transporter
   ATP [cytosol] + H2O [cytosol] + Nicotinate [extracellular space] → ADP [cytosol] + H+ [cytosol] + Nicotinate [cytosol] + phosphate [cytosol]
   Genes: 1158663.3.722.peg

119. Sodium Proton Antiporter (H:Na Is 1:1)
   H+ [extracellular space] + Sodium [cytosol] ⇌ H+ [cytosol] + Sodium [extracellular space]
   Genes: (UMI_RS04655 or UMI_RS09965) or (unknown gene and (UMI_RS04655 or UMI_RS09965))

120. Transport of Ammonium ion, EC 3.2.1.18
   Ammonium [extracellular space] ⇌ Ammonium [cytosol]

121. NMN permease
   NMN [extracellular space] → NMN [cytosol]
   Genes: 1158663.3.536_8.peg

122. O2 transport in via diffusion
   O2 [extracellular space] → O2 [cytosol]

123. Lead (Pb+2) ABC transporter
   ATP [cytosol] + H2O [cytosol] + Lead [cytosol] → ADP [cytosol] + H+ [cytosol] + Lead [extracellular space] + phosphate [cytosol]
   Genes: UMI_RS09440 or UMI_RS06460 or UMI_RS05930 or UMI_RS13740

124. phosphate transport via ABC system, EC 3.6.3.27
   ATP [cytosol] + H2O [cytosol] + phosphate [extracellular space] → ADP [cytosol] + H+ [cytosol] + 2 phosphate [cytosol]
   Genes: (UMI_RS10850 or UMI_RS10855) and UMI_RS10860 and UMI_RS10865 and (UMI_RS10600 or UMI_RS10870)

125. Transport of Orthophosphate, EC 3.2.1.18
   H+ [extracellular space] + phosphate [extracellular space] ⇌ H+ [cytosol] + phosphate [cytosol]
   Genes: UMI_RS13100

126. Pantothenate transport via ECF transporter
   ATP [cytosol] + H2O [cytosol] + (R)-Pantothenate [extracellular space] → ADP [cytosol] + H+ [cytosol] + phosphate [cytosol] + (R)-Pantothenate [cytosol]

127. Diphosphate export via proton symport
   H+ [cytosol] + Diphosphate [cytosol] → H+ [extracellular space] + Diphosphate [extracellular space]
   Genes: UMI_RS13100

128. L-proline transport via ABC system
   ATP [cytosol] + H2O [cytosol] + L-proline [extracellular space] → ADP [cytosol] + H+ [cytosol] + phosphate [cytosol] + L-proline [cytosol]
   Genes: UMI_RS05525 or UMI_RS05530

129. Putrescine-ABC transport, EC 3.6.3.31
   ATP [cytosol] + H2O [cytosol] + Putrescine [extracellular space] → ADP [cytosol] + H+ [cytosol] + phosphate [cytosol] + Putrescine [cytosol]
   Genes: (UMI_RS08510 or UMI_RS13855) and unknown gene and (UMI_RS13850 or UMI_RS08520) and (UMI_RS13860 or UMI_RS08505) and unknown gene and (UMI_RS13865 or UMI_RS08515) and unknown gene

130. Pyridoxamine transport via ECF transporter
   ATP [cytosol] + H2O [cytosol] + Pyridoxamine [extracellular space] → ADP [cytosol] + H+ [cytosol] + phosphate [cytosol] + Pyridoxamine [cytosol]

131. Pyridoxine transport via ECF transporter
   ATP [cytosol] + H2O [cytosol] + Pyridoxine [extracellular space] → ADP [cytosol] + H+ [cytosol] + phosphate [cytosol] + Pyridoxine [cytosol]

132. Pyridoxal transport via ECF transporter
   ATP [cytosol] + H2O [cytosol] + Pyridoxal [extracellular space] → ADP [cytosol] + H+ [cytosol] + phosphate [cytosol] + Pyridoxal [cytosol]

133. Ubiquinone-8 uptake via ABC transporter
   ATP [cytosol] + H2O [cytosol] + Ubiquinone-8 [extracellular space] → ADP [cytosol] + H+ [cytosol] + phosphate [cytosol] + Ubiquinone-8 [cytosol]

134. beta-glucuronidase reaction product export R406
   R406 [cytosol] → R406 [extracellular space]

135. R788 (Fostamatinib) transport in via proton symport
   H+ [extracellular space] + R788 (Fostamatinib) [extracellular space] → H+ [cytosol] + R788 (Fostamatinib) [cytosol]

136. riboflavin transport in via proton symport
   H+ [extracellular space] + Riboflavin [extracellular space] → H+ [cytosol] + Riboflavin [cytosol]
   Genes: UMI_RS09805

137. Postulated Transport Reaction
   Riboflavin [extracellular space] ⇌ Riboflavin [cytosol]
   Genes: 1158663.3.1204.peg

138. Riboflavin Transport (ATP Dependent)
   ATP [cytosol] + H2O [cytosol] + Riboflavin [extracellular space] → ADP [cytosol] + H+ [cytosol] + phosphate [cytosol] + Riboflavin [cytosol]
   Genes: 1158663.3.1306.peg

139. salicin transport via PEP:Pyr PTS
   Phosphoenolpyruvate [cytosol] + Salicin [extracellular space] → Pyruvate [cytosol] + Salicin 6-phosphate [cytosol]
   Genes: (UMI_RS10140 or UMI_RS13620 or UMI_RS04525) and (UMI_RS04525 or UMI_RS13620 or UMI_RS10140) and UMI_RS05705 and unknown gene and (UMI_RS10140 or UMI_RS13620 or UMI_RS04525)

140. D sorbitol transport via PEPPyr PTS
   Phosphoenolpyruvate [cytosol] + D-glucitol [extracellular space] → Pyruvate [cytosol] + D-Sorbitol 6-phosphate [cytosol]
   Genes: unknown gene and UMI_RS03090 and UMI_RS03100 and UMI_RS03095 and UMI_RS05705

141. L-serine reversible transport via proton symport
   H+ [extracellular space] + L-serine [extracellular space] ⇌ H+ [cytosol] + L-serine [cytosol]

142. sulfate transport in via proton symport
   H+ [extracellular space] + sulfate [extracellular space] ⇌ H+ [cytosol] + sulfate [cytosol]
   Genes: UMI_RS15185 or UMI_RS06680

143. spermidine transport via ABC system, EC 3.6.3.31
   ATP [cytosol] + H2O [cytosol] + Spermidine [extracellular space] → ADP [cytosol] + H+ [cytosol] + phosphate [cytosol] + Spermidine [cytosol]
   Genes: unknown genes and (UMI_RS13865 or UMI_RS08515) and (UMI_RS08505 or UMI_RS13860) and unknown gene and (UMI_RS08520 or UMI_RS13850) and (UMI_RS08510 or UMI_RS13855)

144. succinate transport via proton symport
   H+ [extracellular space] + Succinate [extracellular space] ⇌ H+ [cytosol] + Succinate [cytosol]

145. sucrose transport via PEP:Pyr PTS, EC 2.7.1.69
   Phosphoenolpyruvate [cytosol] + Sucrose [extracellular space] → Pyruvate [cytosol] + Sucrose 6-phosphate [cytosol]
   Genes: (UMI_RS13065 or UMI_RS10110) and UMI_RS05705 and (UMI_RS13065 or UMI_RS10110) and unknown gene

146. Tetrahydrofolate secretion
   5,6,7,8-Tetrahydrofolate [cytosol] → 5,6,7,8-Tetrahydrofolate [extracellular space]

147. thiamine transport via ABC system
   ATP [cytosol] + H2O [cytosol] + Thiamin [extracellular space] → ADP [cytosol] + H+ [cytosol] + phosphate [cytosol] + Thiamin [cytosol]
   Genes: 1158663.3.2418.peg

148. Thiamine Transport in via Proton Antiport
   H+ [cytosol] + Thiamin [extracellular space] ⇌ H+ [extracellular space] + Thiamin [cytosol]
   Genes: UMI_RS16350

149. L-threonine reversible transport via proton symport
   H+ [extracellular space] + L-threonine [extracellular space] ⇌ H+ [cytosol] + L-threonine [cytosol]

150. Trimethylamine N-oxide transport via proton symport, reversible
   H+ [extracellular space] + Trimethylamine N-oxide [extracellular space] ⇌ H+ [cytosol] + Trimethylamine N-oxide [cytosol]

151. Trimethylamine transport via proton symport, reversible
   H+ [extracellular space] + trimethylamine [extracellular space] ⇌ H+ [cytosol] + trimethylamine [cytosol]

152. trehalose transport via PEP:Pyr PTS, EC 2.7.1.69
   Phosphoenolpyruvate [cytosol] + Trehalose [extracellular space] → Pyruvate [cytosol] + alpha,alpha-Trehalose 6-phosphate [cytosol]
   Genes: unknown gene and (UMI_RS12355 or UMI_RS11350) and UMI_RS05705 and (UMI_RS11350 or UMI_RS12355)

153. L-tryptophan reversible transport via proton symport
   H+ [extracellular space] + L-tryptophan [extracellular space] ⇌ H+ [cytosol] + L-tryptophan [cytosol]

154. Tyramine transport in via proton symport reversible
   H+ [extracellular space] + Tyramine [extracellular space] ⇌ H+ [cytosol] + Tyramine [cytosol]

155. L-tyrosine reversible transport via proton symport
   H+ [extracellular space] + L-tyrosine [extracellular space] ⇌ H+ [cytosol] + L-tyrosine [cytosol]
   Genes: 1158663.3.431.peg

156. uracil transport in via proton symport
   H+ [extracellular space] + uracil [extracellular space] → H+ [cytosol] + uracil [cytosol]
   Genes: UMI_RS16350 or UMI_RS10675

157. L-valine reversible transport via proton symport
   H+ [extracellular space] + L-valine [extracellular space] ⇌ H+ [cytosol] + L-valine [cytosol]
   Genes: UMI_RS04275

158. L-Valine Transport in via Sodium Symport
   Sodium [extracellular space] + L-valine [extracellular space] → Sodium [cytosol] + L-valine [cytosol]
   Genes: 1158663.3.249_27.peg

159. xanthine transport in via proton symport
   H+ [extracellular space] + Xanthine [extracellular space] → H+ [cytosol] + Xanthine [cytosol]
   Genes: 1158663.3.1855.peg

160. zinc transport via ABC system, EC 3.6.3.5
   ATP [cytosol] + H2O [cytosol] + Zinc [extracellular space] → ADP [cytosol] + H+ [cytosol] + phosphate [cytosol] + Zinc [cytosol]
   Genes: UMI_RS03540 and UMI_RS03535 and UMI_RS03545

161. Major Facilitator (Mfs) Tcdb:2.A.18.6.3
   L-glutamate [extracellular space] + Sodium [extracellular space] → L-glutamate [cytosol] + Sodium [cytosol]
   Genes: UMI_RS04825

162. Major Facilitator(MFS) TCDB:2.A.1.14.6
   Chloride [extracellular space] ⇌ Chloride [cytosol]
   Genes: UMI_RS15200

163. 7-Aminoclonazepam transport, reversible, hypothetical reaction
   7-Aminoclonazepam [extracellular space] ⇌ 7-Aminoclonazepam [cytosol]

164. 7-Amino Nitrozepam transport, reversible, hypothetical reaction
   7-Amino Nitrozepam [extracellular space] ⇌ 7-Amino Nitrozepam [cytosol]

165. Chloramphenicol transport, reversible, hypothetical reaction
   Chloramphenicol [extracellular space] ⇌ Chloramphenicol [cytosol]

166. Clonazepam transport, reversible, hypothetical reaction
   Clonazepam [extracellular space] ⇌ Clonazepam [cytosol]

167. Nitrosochloramphenicol transport, reversible, hypothetical reaction
   Nitrosochloramphenicol [extracellular space] ⇌ Nitrosochloramphenicol [cytosol]

168. Nitrazepam transport, reversible, hypothetical reaction
   Nitrazepam, Benzalin, Neozepam [extracellular space] ⇌ Nitrazepam, Benzalin, Neozepam [cytosol]

169. Copper transport via ABC system, EC 3.6.3.4
   ATP [cytosol] + Cu2+ [extracellular space] + H2O [cytosol] → ADP [cytosol] + Cu2+ [cytosol] + H+ [cytosol] + phosphate [cytosol]
   Genes: UMI_RS09440 or UMI_RS06460 or UMI_RS04665 or UMI_RS05930 or UMI_RS13740

170. Copper export via ATPase, EC 3.6.3, 3.6.3.4
   ATP [cytosol] + Cu2+ [cytosol] + H2O [cytosol] → ADP [cytosol] + Cu2+ [extracellular space] + H+ [cytosol] + phosphate [cytosol]
   Genes: UMI_RS05930 or UMI_RS13740 or UMI_RS04665 or UMI_RS06460 or UMI_RS09440

171. potassium transport via uniport reversible (facilitated diffusion)
   potassium [extracellular space] ⇌ potassium [cytosol]

172. potassium proton antiporter irreversible
   H+ [extracellular space] + potassium [cytosol] → H+ [cytosol] + potassium [extracellular space]
   Genes: UMI_RS04650 or UMI_RS14835

173. magnesium transport via ABC system, EC 3.6.3.2
   ATP [cytosol] + H2O [cytosol] + magnesium [extracellular space] → ADP [cytosol] + H+ [cytosol] + magnesium [cytosol] + phosphate [cytosol]

174. magnesium transport in/out via permease (no H+)
   magnesium [cytosol] ⇌ magnesium [extracellular space]
   Genes: UMI_RS07025

175. D-ribose transport out via ABC system
   ATP [cytosol] + H2O [cytosol] + D-ribose [cytosol] → ADP [cytosol] + H+ [cytosol] + phosphate [cytosol] + D-ribose [extracellular space]
   Genes: unknown gene and UMI_RS14980 and unknown genes

176. D-ribose transport via ABC system, EC 3.6.3.17
   ATP [cytosol] + H2O [cytosol] + D-ribose [extracellular space] → ADP [cytosol] + H+ [cytosol] + phosphate [cytosol] + D-ribose [cytosol]
   Genes: unknown genes and UMI_RS14980 and unknown gene) or UMI_RS14975

Subsystem: Transport, extracellular